Path2Models BMID000000142803: Retinol metabolism
Organism: Candidatus Kinetoplastibacterium desouzaii TCC079E
2 reactions and 1 gene.
The model assigns no subsystems; reactions are grouped by the KEGG pathway of their KEGG reaction, so a group may be only a fragment of its pathway. Arrows are two-way because the pipeline did not curate directions.

- H(+) + NADH(2-) + retinal <-> all-trans-retinol + NAD(+) in the intracellular. retinol:NAD+ oxidoreductase (EC 1.1.1.1, 1.1.1.105), encoded by CDSE_0605. KEGG R02124.
- H(+) + retinal + NADPH <-> all-trans-retinol + NADP(+) in the intracellular. retinol: NADP+ oxidoreductase (EC 1.1.1.-, 1.1.1.105, 1.1.1.300), encoded by CDSE_0605. KEGG R08379.